# Metabolic pathways - Crocuta crocuta (spotted hyena) (part 1 of 11)
KEGG pathway ccru01100
Organism: Crocuta crocuta (spotted hyena) (Eukaryotes > Animals > Mammals > Carnivora)
Derived from the reference map by orthology, which does not show that the pathway is active here.
Only part of this genome's gene assignments is listed here.
Class: Pathway map

## Fatty acid biosynthesis, elongation (module M00083, complete in this genome)
(1) Acetyl-[acyl-carrier protein] + Malonyl-[acyl-carrier protein] <=> Acetoacetyl-[acp]. Acetyl-[acyl-carrier protein] + Malonyl-[acyl-carrier protein] <=> Acetoacetyl-[acp] + CO2 + Acyl-carrier protein (R04355, EC 2.3.1.179, 2.3.1.85). Catalysed by fatty acid synthase, animal type: FASN (144224690); 3-oxoacyl-[acyl-carrier-protein] synthase II: OXSM (144228814).
(2) Acetoacetyl-[acp] <=> (3R)-3-Hydroxybutanoyl-[acyl-carrier protein]. (3R)-3-Hydroxybutanoyl-[acyl-carrier protein] + NADP+ <=> Acetoacetyl-[acp] + NADPH + H+ (R04533, EC 2.3.1.85). Catalysed by fatty acid synthase, animal type: FASN.
(3) (3R)-3-Hydroxybutanoyl-[acyl-carrier protein] <=> But-2-enoyl-[acyl-carrier protein]. (3R)-3-Hydroxybutanoyl-[acyl-carrier protein] <=> But-2-enoyl-[acyl-carrier protein] + H2O (R04428, EC 2.3.1.85, 4.2.1.-). Catalysed by fatty acid synthase, animal type: FASN; 3-hydroxyacyl-thioester dehydratase, animal type: HTD2 (144241990).
(4) But-2-enoyl-[acyl-carrier protein] <=> Butyryl-[acp]. Butyryl-[acp] + NADP+ <=> But-2-enoyl-[acyl-carrier protein] + NADPH + H+ (R04430, EC 2.3.1.85, 1.3.1.-). Catalysed by fatty acid synthase, animal type: FASN; mitochondrial enoyl-[acyl-carrier protein] reductase / trans-2-enoyl-CoA reductase: MECR (144241200).
(5) Butyryl-[acp] + Malonyl-[acyl-carrier protein] <=> 3-Oxohexanoyl-[acp]. Butyryl-[acp] + Malonyl-[acyl-carrier protein] <=> 3-Oxohexanoyl-[acp] + CO2 + Acyl-carrier protein (R04952, EC 2.3.1.179, 2.3.1.85). Catalysed by fatty acid synthase, animal type: FASN; 3-oxoacyl-[acyl-carrier-protein] synthase II: OXSM.
(6) 3-Oxohexanoyl-[acp] <=> (3R)-3-Hydroxyhexanoyl-[acyl-carrier protein]. (3R)-3-Hydroxyhexanoyl-[acyl-carrier protein] + NADP+ <=> 3-Oxohexanoyl-[acp] + NADPH + H+ (R04953, EC 2.3.1.85). Catalysed by fatty acid synthase, animal type: FASN.
(7) (3R)-3-Hydroxyhexanoyl-[acyl-carrier protein] <=> trans-Hex-2-enoyl-[acp]. (3R)-3-Hydroxyhexanoyl-[acyl-carrier protein] <=> trans-Hex-2-enoyl-[acp] + H2O (R04954, EC 2.3.1.85, 4.2.1.-). Catalysed by fatty acid synthase, animal type: FASN; 3-hydroxyacyl-thioester dehydratase, animal type: HTD2.
(8) trans-Hex-2-enoyl-[acp] <=> Hexanoyl-[acp]. Hexanoyl-[acp] + NADP+ <=> trans-Hex-2-enoyl-[acp] + NADPH + H+ (R04956, EC 2.3.1.85, 1.3.1.-). Catalysed by fatty acid synthase, animal type: FASN; mitochondrial enoyl-[acyl-carrier protein] reductase / trans-2-enoyl-CoA reductase: MECR.
(9) Hexanoyl-[acp] + Malonyl-[acyl-carrier protein] <=> 3-Oxooctanoyl-[acp]. Hexanoyl-[acp] + Malonyl-[acyl-carrier protein] <=> 3-Oxooctanoyl-[acp] + CO2 + Acyl-carrier protein (R04957, EC 2.3.1.179, 2.3.1.85). Catalysed by fatty acid synthase, animal type: FASN; 3-oxoacyl-[acyl-carrier-protein] synthase II: OXSM.
(10) 3-Oxooctanoyl-[acp] <=> (3R)-3-Hydroxyoctanoyl-[acyl-carrier protein]. (3R)-3-Hydroxyoctanoyl-[acyl-carrier protein] + NADP+ <=> 3-Oxooctanoyl-[acp] + NADPH + H+ (R04536, EC 2.3.1.85). Catalysed by fatty acid synthase, animal type: FASN.
(11) (3R)-3-Hydroxyoctanoyl-[acyl-carrier protein] <=> trans-Oct-2-enoyl-[acp]. (3R)-3-Hydroxyoctanoyl-[acyl-carrier protein] <=> trans-Oct-2-enoyl-[acp] + H2O (R04537, EC 2.3.1.85, 4.2.1.-). Catalysed by fatty acid synthase, animal type: FASN; 3-hydroxyacyl-thioester dehydratase, animal type: HTD2.
(12) trans-Oct-2-enoyl-[acp] <=> Octanoyl-[acp]. Octanoyl-[acp] + NADP+ <=> trans-Oct-2-enoyl-[acp] + NADPH + H+ (R04959, EC 2.3.1.85, 1.3.1.-). Catalysed by fatty acid synthase, animal type: FASN; mitochondrial enoyl-[acyl-carrier protein] reductase / trans-2-enoyl-CoA reductase: MECR.
(13) Octanoyl-[acp] + Malonyl-[acyl-carrier protein] <=> 3-Oxodecanoyl-[acp]. Octanoyl-[acp] + Malonyl-[acyl-carrier protein] <=> 3-Oxodecanoyl-[acp] + CO2 + Acyl-carrier protein (R04960, EC 2.3.1.179, 2.3.1.85). Catalysed by fatty acid synthase, animal type: FASN; 3-oxoacyl-[acyl-carrier-protein] synthase II: OXSM.
(14) 3-Oxodecanoyl-[acp] <=> (3R)-3-Hydroxydecanoyl-[acyl-carrier protein]. (3R)-3-Hydroxydecanoyl-[acyl-carrier protein] + NADP+ <=> 3-Oxodecanoyl-[acp] + NADPH (R04534, EC 2.3.1.85). Catalysed by fatty acid synthase, animal type: FASN.
(15) (3R)-3-Hydroxydecanoyl-[acyl-carrier protein] <=> trans-Dec-2-enoyl-[acp]. (3R)-3-Hydroxydecanoyl-[acyl-carrier protein] <=> trans-Dec-2-enoyl-[acp] + H2O (R04535, EC 2.3.1.85, 4.2.1.-). Catalysed by fatty acid synthase, animal type: FASN; 3-hydroxyacyl-thioester dehydratase, animal type: HTD2.
(16) trans-Dec-2-enoyl-[acp] <=> Decanoyl-[acp]. Decanoyl-[acp] + NADP+ <=> trans-Dec-2-enoyl-[acp] + NADPH + H+ (R04962, EC 2.3.1.85, 1.3.1.-). Catalysed by fatty acid synthase, animal type: FASN; mitochondrial enoyl-[acyl-carrier protein] reductase / trans-2-enoyl-CoA reductase: MECR.
(17) Decanoyl-[acp] + Malonyl-[acyl-carrier protein] <=> 3-Oxododecanoyl-[acp]. Decanoyl-[acp] + Malonyl-[acyl-carrier protein] <=> 3-Oxododecanoyl-[acp] + CO2 + Acyl-carrier protein (R04963, EC 2.3.1.179, 2.3.1.85). Catalysed by fatty acid synthase, animal type: FASN; 3-oxoacyl-[acyl-carrier-protein] synthase II: OXSM.
(18) 3-Oxododecanoyl-[acp] <=> (3R)-3-Hydroxydodecanoyl-[acyl-carrier protein]. (3R)-3-Hydroxydodecanoyl-[acyl-carrier protein] + NADP+ <=> 3-Oxododecanoyl-[acp] + NADPH + H+ (R04964, EC 2.3.1.85). Catalysed by fatty acid synthase, animal type: FASN.
(19) (3R)-3-Hydroxydodecanoyl-[acyl-carrier protein] <=> trans-Dodec-2-enoyl-[acp]. (3R)-3-Hydroxydodecanoyl-[acyl-carrier protein] <=> trans-Dodec-2-enoyl-[acp] + H2O (R04965, EC 2.3.1.85, 4.2.1.-). Catalysed by fatty acid synthase, animal type: FASN; 3-hydroxyacyl-thioester dehydratase, animal type: HTD2.
(20) trans-Dodec-2-enoyl-[acp] <=> Dodecanoyl-[acyl-carrier protein]. Dodecanoyl-[acyl-carrier protein] + NADP+ <=> trans-Dodec-2-enoyl-[acp] + NADPH + H+ (R04725, EC 2.3.1.85, 1.3.1.-). Catalysed by fatty acid synthase, animal type: FASN; mitochondrial enoyl-[acyl-carrier protein] reductase / trans-2-enoyl-CoA reductase: MECR.
(21) Dodecanoyl-[acyl-carrier protein] + Malonyl-[acyl-carrier protein] <=> 3-Oxotetradecanoyl-[acp]. Dodecanoyl-[acyl-carrier protein] + Malonyl-[acyl-carrier protein] <=> 3-Oxotetradecanoyl-[acp] + CO2 + Acyl-carrier protein (R04726, EC 2.3.1.179, 2.3.1.85). Catalysed by fatty acid synthase, animal type: FASN; 3-oxoacyl-[acyl-carrier-protein] synthase II: OXSM.
(22) 3-Oxotetradecanoyl-[acp] <=> (3R)-3-Hydroxytetradecanoyl-[acyl-carrier protein]. (3R)-3-Hydroxytetradecanoyl-[acyl-carrier protein] + NADP+ <=> 3-Oxotetradecanoyl-[acp] + NADPH + H+ (R04566, EC 2.3.1.85). Catalysed by fatty acid synthase, animal type: FASN.
(23) (3R)-3-Hydroxytetradecanoyl-[acyl-carrier protein] <=> trans-Tetradec-2-enoyl-[acp]. (3R)-3-Hydroxytetradecanoyl-[acyl-carrier protein] <=> trans-Tetradec-2-enoyl-[acp] + H2O (R04568, EC 2.3.1.85, 4.2.1.-). Catalysed by fatty acid synthase, animal type: FASN; 3-hydroxyacyl-thioester dehydratase, animal type: HTD2.
(24) trans-Tetradec-2-enoyl-[acp] <=> Tetradecanoyl-[acp]. Tetradecanoyl-[acp] + NADP+ <=> trans-Tetradec-2-enoyl-[acp] + NADPH + H+ (R04967, EC 2.3.1.85, 1.3.1.-). Catalysed by fatty acid synthase, animal type: FASN; mitochondrial enoyl-[acyl-carrier protein] reductase / trans-2-enoyl-CoA reductase: MECR.
(25) Tetradecanoyl-[acp] + Malonyl-[acyl-carrier protein] <=> 3-Oxohexadecanoyl-[acp]. Tetradecanoyl-[acp] + Malonyl-[acyl-carrier protein] <=> 3-Oxohexadecanoyl-[acp] + CO2 + Acyl-carrier protein (R04968, EC 2.3.1.179, 2.3.1.85). Catalysed by fatty acid synthase, animal type: FASN; 3-oxoacyl-[acyl-carrier-protein] synthase II: OXSM.
(26) 3-Oxohexadecanoyl-[acp] <=> (3R)-3-Hydroxypalmitoyl-[acyl-carrier protein]. (3R)-3-Hydroxypalmitoyl-[acyl-carrier protein] + NADP+ <=> 3-Oxohexadecanoyl-[acp] + NADPH + H+ (R04543, EC 2.3.1.85). Catalysed by fatty acid synthase, animal type: FASN.
(27) (3R)-3-Hydroxypalmitoyl-[acyl-carrier protein] <=> trans-Hexadec-2-enoyl-[acp]. (3R)-3-Hydroxypalmitoyl-[acyl-carrier protein] <=> trans-Hexadec-2-enoyl-[acp] + H2O (R04544, EC 2.3.1.85, 4.2.1.-). Catalysed by fatty acid synthase, animal type: FASN; 3-hydroxyacyl-thioester dehydratase, animal type: HTD2.
(28) trans-Hexadec-2-enoyl-[acp] <=> Hexadecanoyl-[acp]. Hexadecanoyl-[acp] + NADP+ <=> trans-Hexadec-2-enoyl-[acp] + NADPH + H+ (R04970, EC 2.3.1.85, 1.3.1.-). Catalysed by fatty acid synthase, animal type: FASN; mitochondrial enoyl-[acyl-carrier protein] reductase / trans-2-enoyl-CoA reductase: MECR.

## beta-Oxidation (module M00087, complete in this genome)
(1) Palmitoyl-CoA <=> trans-Hexadec-2-enoyl-CoA. Palmitoyl-CoA + FAD <=> trans-Hexadec-2-enoyl-CoA + FADH2 (R01279, EC 1.3.3.6, 1.3.8.7, 1.3.8.8, 1.3.8.9). Catalysed by acyl-CoA oxidase: ACOX3 (144220369), ACOX1 (144223895); acyl-CoA dehydrogenase: ACADM (144243850); long-chain-acyl-CoA dehydrogenase: ACADL (144237650); very long chain acyl-CoA dehydrogenase: ACADVL (144217083).
(2) trans-Hexadec-2-enoyl-CoA <=> (S)-3-Hydroxyhexadecanoyl-CoA. (S)-3-Hydroxyhexadecanoyl-CoA <=> trans-Hexadec-2-enoyl-CoA + H2O (R04738, EC 4.2.1.17). Catalysed by enoyl-CoA hydratase: ECHS1 (144230636); enoyl-CoA hydratase / 3-hydroxyacyl-CoA dehydrogenase / 3,2-trans-enoyl-CoA isomerase: EHHADH (144223743); enoyl-CoA hydratase / long-chain 3-hydroxyacyl-CoA dehydrogenase: HADHA (144239953).
(3) (S)-3-Hydroxyhexadecanoyl-CoA <=> 3-Oxopalmitoyl-CoA. (S)-3-Hydroxyhexadecanoyl-CoA + NAD+ <=> 3-Oxopalmitoyl-CoA + NADH + H+ (R04737, EC 1.1.1.211, 1.1.1.35). Catalysed by 3-hydroxyacyl-CoA dehydrogenase: HADH (144243423); enoyl-CoA hydratase / 3-hydroxyacyl-CoA dehydrogenase / 3,2-trans-enoyl-CoA isomerase: EHHADH; enoyl-CoA hydratase / long-chain 3-hydroxyacyl-CoA dehydrogenase: HADHA.
(4) 3-Oxopalmitoyl-CoA <=> Tetradecanoyl-CoA + Acetyl-CoA. Tetradecanoyl-CoA + Acetyl-CoA <=> CoA + 3-Oxopalmitoyl-CoA (R03991, EC 2.3.1.16). Catalysed by acetyl-CoA acyltransferase 2: ACAA2 (144242655); acetyl-CoA acyltransferase: HADHB (144239954); acetyl-CoA acyltransferase 1: ACAA1 (144239839).
(5) Tetradecanoyl-CoA <=> trans-Tetradec-2-enoyl-CoA. Tetradecanoyl-CoA + FAD <=> trans-Tetradec-2-enoyl-CoA + FADH2 (R03990, EC 1.3.3.6, 1.3.8.7, 1.3.8.8, 1.3.8.9). Catalysed by acyl-CoA oxidase: ACOX3, ACOX1; acyl-CoA dehydrogenase: ACADM; long-chain-acyl-CoA dehydrogenase: ACADL; very long chain acyl-CoA dehydrogenase: ACADVL.
(6) trans-Tetradec-2-enoyl-CoA <=> (S)-3-Hydroxytetradecanoyl-CoA. (S)-3-Hydroxytetradecanoyl-CoA <=> trans-Tetradec-2-enoyl-CoA + H2O (R04740, EC 4.2.1.17). Catalysed by enoyl-CoA hydratase: ECHS1; enoyl-CoA hydratase / 3-hydroxyacyl-CoA dehydrogenase / 3,2-trans-enoyl-CoA isomerase: EHHADH; enoyl-CoA hydratase / long-chain 3-hydroxyacyl-CoA dehydrogenase: HADHA.
(7) (S)-3-Hydroxytetradecanoyl-CoA <=> 3-Oxotetradecanoyl-CoA. (S)-3-Hydroxytetradecanoyl-CoA + NAD+ <=> 3-Oxotetradecanoyl-CoA + NADH (R04739, EC 1.1.1.211, 1.1.1.35). Catalysed by 3-hydroxyacyl-CoA dehydrogenase: HADH; enoyl-CoA hydratase / 3-hydroxyacyl-CoA dehydrogenase / 3,2-trans-enoyl-CoA isomerase: EHHADH; enoyl-CoA hydratase / long-chain 3-hydroxyacyl-CoA dehydrogenase: HADHA.
(8) 3-Oxotetradecanoyl-CoA <=> Lauroyl-CoA + Acetyl-CoA. Lauroyl-CoA + Acetyl-CoA <=> CoA + 3-Oxotetradecanoyl-CoA (R03858, EC 2.3.1.16). Catalysed by acetyl-CoA acyltransferase 2: ACAA2; acetyl-CoA acyltransferase: HADHB; acetyl-CoA acyltransferase 1: ACAA1.
(9) Lauroyl-CoA <=> 2-trans-Dodecenoyl-CoA. Lauroyl-CoA + FAD <=> 2-trans-Dodecenoyl-CoA + FADH2 (R03857, EC 1.3.3.6, 1.3.8.7, 1.3.8.8). Catalysed by acyl-CoA oxidase: ACOX3, ACOX1; acyl-CoA dehydrogenase: ACADM; long-chain-acyl-CoA dehydrogenase: ACADL.
(10) 2-trans-Dodecenoyl-CoA <=> (S)-3-Hydroxydodecanoyl-CoA. (S)-3-Hydroxydodecanoyl-CoA <=> 2-trans-Dodecenoyl-CoA + H2O (R04170, EC 4.2.1.17). Catalysed by enoyl-CoA hydratase: ECHS1; enoyl-CoA hydratase / 3-hydroxyacyl-CoA dehydrogenase / 3,2-trans-enoyl-CoA isomerase: EHHADH; enoyl-CoA hydratase / long-chain 3-hydroxyacyl-CoA dehydrogenase: HADHA.
(11) (S)-3-Hydroxydodecanoyl-CoA <=> 3-Oxododecanoyl-CoA. (S)-3-Hydroxydodecanoyl-CoA + NAD+ <=> 3-Oxododecanoyl-CoA + NADH + H+ (R04741, EC 1.1.1.211, 1.1.1.35). Catalysed by 3-hydroxyacyl-CoA dehydrogenase: HADH; enoyl-CoA hydratase / 3-hydroxyacyl-CoA dehydrogenase / 3,2-trans-enoyl-CoA isomerase: EHHADH; enoyl-CoA hydratase / long-chain 3-hydroxyacyl-CoA dehydrogenase: HADHA.
(12) 3-Oxododecanoyl-CoA <=> Decanoyl-CoA + Acetyl-CoA. Decanoyl-CoA + Acetyl-CoA <=> CoA + 3-Oxododecanoyl-CoA (R04742, EC 2.3.1.16). Catalysed by acetyl-CoA acyltransferase 2: ACAA2; acetyl-CoA acyltransferase: HADHB; acetyl-CoA acyltransferase 1: ACAA1.
(13) Decanoyl-CoA <=> trans-Dec-2-enoyl-CoA. Decanoyl-CoA + FAD <=> trans-Dec-2-enoyl-CoA + FADH2 (R04754, EC 1.3.3.6, 1.3.8.7, 1.3.8.8). Catalysed by acyl-CoA oxidase: ACOX3, ACOX1; acyl-CoA dehydrogenase: ACADM; long-chain-acyl-CoA dehydrogenase: ACADL.
(14) trans-Dec-2-enoyl-CoA <=> (S)-Hydroxydecanoyl-CoA. (S)-Hydroxydecanoyl-CoA <=> trans-Dec-2-enoyl-CoA + H2O (R04744, EC 4.2.1.17). Catalysed by enoyl-CoA hydratase: ECHS1; enoyl-CoA hydratase / 3-hydroxyacyl-CoA dehydrogenase / 3,2-trans-enoyl-CoA isomerase: EHHADH; enoyl-CoA hydratase / long-chain 3-hydroxyacyl-CoA dehydrogenase: HADHA.
(15) (S)-Hydroxydecanoyl-CoA <=> 3-Oxodecanoyl-CoA. (S)-Hydroxydecanoyl-CoA + NAD+ <=> 3-Oxodecanoyl-CoA + NADH + H+ (R04743, EC 1.1.1.211, 1.1.1.35). Catalysed by 3-hydroxyacyl-CoA dehydrogenase: HADH; enoyl-CoA hydratase / 3-hydroxyacyl-CoA dehydrogenase / 3,2-trans-enoyl-CoA isomerase: EHHADH; enoyl-CoA hydratase / long-chain 3-hydroxyacyl-CoA dehydrogenase: HADHA.
(16) 3-Oxodecanoyl-CoA <=> Octanoyl-CoA + Acetyl-CoA. Octanoyl-CoA + Acetyl-CoA <=> CoA + 3-Oxodecanoyl-CoA (R03778, EC 2.3.1.16). Catalysed by acetyl-CoA acyltransferase 2: ACAA2; acetyl-CoA acyltransferase: HADHB; acetyl-CoA acyltransferase 1: ACAA1.
(17) Octanoyl-CoA <=> trans-Oct-2-enoyl-CoA. Octanoyl-CoA + FAD <=> trans-Oct-2-enoyl-CoA + FADH2 (R03777, EC 1.3.3.6, 1.3.8.7, 1.3.8.8). Catalysed by acyl-CoA oxidase: ACOX3, ACOX1; acyl-CoA dehydrogenase: ACADM; long-chain-acyl-CoA dehydrogenase: ACADL.
(18) trans-Oct-2-enoyl-CoA <=> (S)-3-Hydroxyoctanoyl-CoA. (S)-3-Hydroxyoctanoyl-CoA <=> trans-Oct-2-enoyl-CoA + H2O (R04746, EC 4.2.1.17). Catalysed by enoyl-CoA hydratase: ECHS1; enoyl-CoA hydratase / 3-hydroxyacyl-CoA dehydrogenase / 3,2-trans-enoyl-CoA isomerase: EHHADH; enoyl-CoA hydratase / long-chain 3-hydroxyacyl-CoA dehydrogenase: HADHA.
(19) (S)-3-Hydroxyoctanoyl-CoA <=> 3-Oxooctanoyl-CoA. (S)-3-Hydroxyoctanoyl-CoA + NAD+ <=> 3-Oxooctanoyl-CoA + NADH + H+ (R04745, EC 1.1.1.211, 1.1.1.35). Catalysed by 3-hydroxyacyl-CoA dehydrogenase: HADH; enoyl-CoA hydratase / 3-hydroxyacyl-CoA dehydrogenase / 3,2-trans-enoyl-CoA isomerase: EHHADH; enoyl-CoA hydratase / long-chain 3-hydroxyacyl-CoA dehydrogenase: HADHA.
(20) 3-Oxooctanoyl-CoA <=> Hexanoyl-CoA + Acetyl-CoA. Hexanoyl-CoA + Acetyl-CoA <=> CoA + 3-Oxooctanoyl-CoA (R04747, EC 2.3.1.16). Catalysed by acetyl-CoA acyltransferase 2: ACAA2; acetyl-CoA acyltransferase: HADHB; acetyl-CoA acyltransferase 1: ACAA1.
(21) Hexanoyl-CoA <=> trans-Hex-2-enoyl-CoA. Hexanoyl-CoA + FAD <=> trans-Hex-2-enoyl-CoA + FADH2 (R04751, EC 1.3.3.6, 1.3.8.1, 1.3.8.5, 1.3.8.7, 1.3.8.8). Catalysed by acyl-CoA oxidase: ACOX3, ACOX1; butyryl-CoA dehydrogenase: ACADS (144233176); acyl-CoA dehydrogenase: ACADM; long-chain-acyl-CoA dehydrogenase: ACADL; short-chain 2-methylacyl-CoA dehydrogenase: ACADSB (144230643).
(22) trans-Hex-2-enoyl-CoA <=> (S)-Hydroxyhexanoyl-CoA. (S)-Hydroxyhexanoyl-CoA <=> trans-Hex-2-enoyl-CoA + H2O (R04749, EC 4.2.1.17). Catalysed by enoyl-CoA hydratase: ECHS1; enoyl-CoA hydratase / 3-hydroxyacyl-CoA dehydrogenase / 3,2-trans-enoyl-CoA isomerase: EHHADH; enoyl-CoA hydratase / long-chain 3-hydroxyacyl-CoA dehydrogenase: HADHA.
(23) (S)-Hydroxyhexanoyl-CoA <=> 3-Oxohexanoyl-CoA. (S)-Hydroxyhexanoyl-CoA + NAD+ <=> 3-Oxohexanoyl-CoA + NADH + H+ (R04748, EC 1.1.1.211, 1.1.1.35). Catalysed by 3-hydroxyacyl-CoA dehydrogenase: HADH; enoyl-CoA hydratase / 3-hydroxyacyl-CoA dehydrogenase / 3,2-trans-enoyl-CoA isomerase: EHHADH; enoyl-CoA hydratase / long-chain 3-hydroxyacyl-CoA dehydrogenase: HADHA.
(24) 3-Oxohexanoyl-CoA <=> Butanoyl-CoA + Acetyl-CoA. Acetyl-CoA + Butanoyl-CoA <=> CoA + 3-Oxohexanoyl-CoA (R01177, EC 2.3.1.16, 2.3.1.9). Catalysed by acetyl-CoA C-acetyltransferase: ACAT2 (144224237), ACAT1 (144242469); acetyl-CoA acyltransferase 2: ACAA2; acetyl-CoA acyltransferase: HADHB; acetyl-CoA acyltransferase 1: ACAA1.
(25) Butanoyl-CoA <=> Crotonoyl-CoA. Butanoyl-CoA + FAD <=> FADH2 + Crotonoyl-CoA (R01175, EC 1.3.3.6, 1.3.8.1, 1.3.8.7). Catalysed by acyl-CoA oxidase: ACOX3, ACOX1; butyryl-CoA dehydrogenase: ACADS; acyl-CoA dehydrogenase: ACADM; short-chain 2-methylacyl-CoA dehydrogenase: ACADSB.
(26) Crotonoyl-CoA <=> (S)-3-Hydroxybutanoyl-CoA. (S)-3-Hydroxybutanoyl-CoA <=> Crotonoyl-CoA + H2O (R03026, EC 4.2.1.17). Catalysed by enoyl-CoA hydratase: ECHS1; enoyl-CoA hydratase / 3-hydroxyacyl-CoA dehydrogenase / 3,2-trans-enoyl-CoA isomerase: EHHADH; enoyl-CoA hydratase / long-chain 3-hydroxyacyl-CoA dehydrogenase: HADHA.
(27) (S)-3-Hydroxybutanoyl-CoA <=> Acetoacetyl-CoA. (S)-3-Hydroxybutanoyl-CoA + NAD+ <=> Acetoacetyl-CoA + NADH + H+ (R01975, EC 1.1.1.35). Catalysed by 3-hydroxyacyl-CoA dehydrogenase: HADH; enoyl-CoA hydratase / 3-hydroxyacyl-CoA dehydrogenase / 3,2-trans-enoyl-CoA isomerase: EHHADH.
(28) Acetoacetyl-CoA <=> Acetyl-CoA. 2 Acetyl-CoA <=> CoA + Acetoacetyl-CoA (R00238, EC 2.3.1.16, 2.3.1.9). Catalysed by acetyl-CoA C-acetyltransferase: ACAT2, ACAT1; acetyl-CoA acyltransferase 2: ACAA2; acetyl-CoA acyltransferase: HADHB; acetyl-CoA acyltransferase 1: ACAA1.

## Fatty acid elongation in mitochondria (module M00085, complete in this genome)
(1) Acyl-CoA + Acetyl-CoA => 3-Oxoacyl-CoA. Acyl-CoA + Acetyl-CoA <=> CoA + 3-Oxoacyl-CoA (R00391, EC 2.3.1.16). Catalysed by acetyl-CoA acyltransferase 2: ACAA2; acetyl-CoA acyltransferase: HADHB.
(2) 3-Oxoacyl-CoA => (3S)-3-Hydroxyacyl-CoA. (3S)-3-Hydroxyacyl-CoA + NAD+ <=> 3-Oxoacyl-CoA + NADH + H+ (R01778, EC 1.1.1.211, 1.1.1.35). Catalysed by 3-hydroxyacyl-CoA dehydrogenase: HADH; enoyl-CoA hydratase / long-chain 3-hydroxyacyl-CoA dehydrogenase: HADHA.
(3) (3S)-3-Hydroxyacyl-CoA => trans-2,3-Dehydroacyl-CoA. (3S)-3-Hydroxyacyl-CoA <=> trans-2,3-Dehydroacyl-CoA + H2O (R02685, EC 4.2.1.17). Catalysed by enoyl-CoA hydratase: ECHS1; enoyl-CoA hydratase / long-chain 3-hydroxyacyl-CoA dehydrogenase: HADHA.
(4) trans-2,3-Dehydroacyl-CoA => Acyl-CoA. Acyl-CoA + NADP+ <=> trans-2,3-Dehydroacyl-CoA + NADPH + H+ (R07162, EC 1.3.1.38). Catalysed by mitochondrial enoyl-[acyl-carrier protein] reductase / trans-2-enoyl-CoA reductase: MECR.
(5) From the substrate of step 1: Butanoyl-CoA + Acetyl-CoA <=> 3-Oxohexanoyl-CoA. Reaction R01177 (ACAT2, ACAT1, ACAA2, HADHB, ACAA1), as in step 24 of module M00087.
(6) 3-Oxohexanoyl-CoA <=> (S)-Hydroxyhexanoyl-CoA. Reaction R04748 (HADH, EHHADH, HADHA), as in step 23 of module M00087.
(7) (S)-Hydroxyhexanoyl-CoA <=> trans-Hex-2-enoyl-CoA. Reaction R04749 (ECHS1, EHHADH, HADHA), as in step 22 of module M00087.
(8) trans-Hex-2-enoyl-CoA <=> Hexanoyl-CoA. trans-Hex-2-enoyl-CoA + NADPH + H+ <=> Hexanoyl-CoA + NADP+ (R06985, EC 1.3.1.38). Catalysed by mitochondrial enoyl-[acyl-carrier protein] reductase / trans-2-enoyl-CoA reductase: MECR.
(9) Hexanoyl-CoA + Acetyl-CoA <=> 3-Oxooctanoyl-CoA. Reaction R04747 (ACAA2, HADHB, ACAA1), as in step 20 of module M00087.
(10) 3-Oxooctanoyl-CoA <=> (S)-3-Hydroxyoctanoyl-CoA. Reaction R04745 (HADH, EHHADH, HADHA), as in step 19 of module M00087.
(11) (S)-3-Hydroxyoctanoyl-CoA <=> trans-Oct-2-enoyl-CoA. Reaction R04746 (ECHS1, EHHADH, HADHA), as in step 18 of module M00087.
(12) trans-Oct-2-enoyl-CoA <=> Octanoyl-CoA. Octanoyl-CoA + NADP+ <=> trans-Oct-2-enoyl-CoA + NADPH + H+ (R03776, EC 1.3.1.38). Catalysed by mitochondrial enoyl-[acyl-carrier protein] reductase / trans-2-enoyl-CoA reductase: MECR.
(13) Octanoyl-CoA + Acetyl-CoA <=> 3-Oxodecanoyl-CoA. Reaction R03778 (ACAA2, HADHB, ACAA1), as in step 16 of module M00087.
(14) 3-Oxodecanoyl-CoA <=> (S)-Hydroxydecanoyl-CoA. Reaction R04743 (HADH, EHHADH, HADHA), as in step 15 of module M00087.
(15) (S)-Hydroxydecanoyl-CoA <=> trans-Dec-2-enoyl-CoA. Reaction R04744 (ECHS1, EHHADH, HADHA), as in step 14 of module M00087.
(16) trans-Dec-2-enoyl-CoA <=> Decanoyl-CoA. Decanoyl-CoA + NADP+ <=> trans-Dec-2-enoyl-CoA + NADPH + H+ (R04753, EC 1.3.1.38). Catalysed by mitochondrial enoyl-[acyl-carrier protein] reductase / trans-2-enoyl-CoA reductase: MECR.
(17) Decanoyl-CoA + Acetyl-CoA <=> 3-Oxododecanoyl-CoA. Reaction R04742 (ACAA2, HADHB, ACAA1), as in step 12 of module M00087.
(18) 3-Oxododecanoyl-CoA <=> (S)-3-Hydroxydodecanoyl-CoA. Reaction R04741 (HADH, EHHADH, HADHA), as in step 11 of module M00087.
(19) (S)-3-Hydroxydodecanoyl-CoA <=> 2-trans-Dodecenoyl-CoA. Reaction R04170 (ECHS1, EHHADH, HADHA), as in step 10 of module M00087.
(20) 2-trans-Dodecenoyl-CoA <=> Lauroyl-CoA. Lauroyl-CoA + NADP+ <=> 2-trans-Dodecenoyl-CoA + NADPH + H+ (R03856, EC 1.3.1.38). Catalysed by mitochondrial enoyl-[acyl-carrier protein] reductase / trans-2-enoyl-CoA reductase: MECR.
(21) Lauroyl-CoA + Acetyl-CoA <=> 3-Oxotetradecanoyl-CoA. Reaction R03858 (ACAA2, HADHB, ACAA1), as in step 8 of module M00087.
(22) 3-Oxotetradecanoyl-CoA <=> (S)-3-Hydroxytetradecanoyl-CoA. Reaction R04739 (HADH, EHHADH, HADHA), as in step 7 of module M00087.
(23) (S)-3-Hydroxytetradecanoyl-CoA <=> trans-Tetradec-2-enoyl-CoA. Reaction R04740 (ECHS1, EHHADH, HADHA), as in step 6 of module M00087.
(24) trans-Tetradec-2-enoyl-CoA <=> Tetradecanoyl-CoA. Tetradecanoyl-CoA + NADP+ <=> trans-Tetradec-2-enoyl-CoA + NADPH + H+ (R03989, EC 1.3.1.38). Catalysed by mitochondrial enoyl-[acyl-carrier protein] reductase / trans-2-enoyl-CoA reductase: MECR.
(25) Tetradecanoyl-CoA + Acetyl-CoA <=> 3-Oxopalmitoyl-CoA. Reaction R03991 (ACAA2, HADHB, ACAA1), as in step 4 of module M00087.
(26) 3-Oxopalmitoyl-CoA <=> (S)-3-Hydroxyhexadecanoyl-CoA. Reaction R04737 (HADH, EHHADH, HADHA), as in step 3 of module M00087.
(27) (S)-3-Hydroxyhexadecanoyl-CoA <=> trans-Hexadec-2-enoyl-CoA. Reaction R04738 (ECHS1, EHHADH, HADHA), as in step 2 of module M00087.
(28) trans-Hexadec-2-enoyl-CoA <=> Palmitoyl-CoA. Palmitoyl-CoA + NADP+ <=> trans-Hexadec-2-enoyl-CoA + NADPH + H+ (R01278, EC 1.3.1.38). Catalysed by mitochondrial enoyl-[acyl-carrier protein] reductase / trans-2-enoyl-CoA reductase: MECR.

## N-glycan precursor biosynthesis (module M00055, complete in this genome)
(1) Dolichyl phosphate <=> N-Acetyl-D-glucosaminyldiphosphodolichol. Reaction R05969.
(2) N-Acetyl-D-glucosaminyldiphosphodolichol <=> N,N'-Chitobiosyldiphosphodolichol. UDP-N-acetyl-D-glucosamine + N-Acetyl-D-glucosaminyldiphosphodolichol <=> UDP + N,N'-Chitobiosyldiphosphodolichol (R05970, EC 2.4.1.141). Catalysed by beta-1,4-N-acetylglucosaminyltransferase: ALG13 (144230684); beta-1,4-N-acetylglucosaminyltransferase: ALG14 (144216681).
(3) N,N'-Chitobiosyldiphosphodolichol <=> (GlcNAc)2 (Man)1 (PP-Dol)1. GDP-D-mannose + N,N'-Chitobiosyldiphosphodolichol <=> GDP + G00003 (R05972, EC 2.4.1.142). Catalysed by beta-1,4-mannosyltransferase: ALG1 (144230279).
(4) (GlcNAc)2 (Man)1 (PP-Dol)1 <=> (GlcNAc)2 (Man)2 (PP-Dol)1. GDP-D-mannose + G00003 <=> GDP + G00004 (R05973, EC 2.4.1.132). Catalysed by alpha-1,3/alpha-1,6-mannosyltransferase: ALG2 (144225016).
(5) (GlcNAc)2 (Man)2 (PP-Dol)1 <=> (GlcNAc)2 (Man)3 (PP-Dol)1. GDP-D-mannose + G00004 <=> GDP + G00005 (R06238, EC 2.4.1.257). Catalysed by alpha-1,3/alpha-1,6-mannosyltransferase: ALG2.
(6) (GlcNAc)2 (Man)3 (PP-Dol)1 <=> (GlcNAc)2 (Man)4 (PP-Dol)1. G00005 + GDP-D-mannose <=> G10526 + GDP (R06127, EC 2.4.1.131). Catalysed by alpha-1,2-mannosyltransferase: ALG11 (144222148).
(7) (GlcNAc)2 (Man)4 (PP-Dol)1 <=> (GlcNAc)2 (Man)5 (PP-Dol)1. G10526 + GDP-D-mannose <=> G00006 + GDP (R06128, EC 2.4.1.131). Catalysed by alpha-1,2-mannosyltransferase: ALG11.
(8) (GlcNAc)2 (Man)5 (PP-Dol)1 <=> (GlcNAc)2 (Man)6 (PP-Dol)1. Dolichyl phosphate D-mannose + G00006 <=> Dolichyl phosphate + G10595 (R06258, EC 2.4.1.258). Catalysed by alpha-1,3-mannosyltransferase: ALG3 (144223630).
(9) (GlcNAc)2 (Man)6 (PP-Dol)1 <=> (GlcNAc)2 (Man)7 (PP-Dol)1. Dolichyl phosphate D-mannose + G10595 <=> Dolichyl phosphate + G10596 (R06259, EC 2.4.1.259). Catalysed by alpha-1,2-mannosyltransferase: ALG9 (144245110).
(10) (GlcNAc)2 (Man)7 (PP-Dol)1 <=> (GlcNAc)2 (Man)8 (PP-Dol)1. Dolichyl phosphate D-mannose + G10596 <=> Dolichyl phosphate + G10597 (R06260, EC 2.4.1.260). Catalysed by alpha-1,6-mannosyltransferase: ALG12 (144226602).
(11) (GlcNAc)2 (Man)8 (PP-Dol)1 <=> (GlcNAc)2 (Man)9 (PP-Dol)1. Dolichyl phosphate D-mannose + G10597 <=> Dolichyl phosphate + G00007 (R06261, EC 2.4.1.261). Catalysed by alpha-1,2-mannosyltransferase: ALG9.
(12) From the substrate of step 1: Dolichyl phosphate <=> Dolichyl beta-D-glucosyl phosphate. UDP-glucose + Dolichyl phosphate <=> UDP + Dolichyl beta-D-glucosyl phosphate (R01005, EC 2.4.1.117). Catalysed by dolichyl-phosphate beta-glucosyltransferase: ALG5 (144222133).
(13) Dolichyl beta-D-glucosyl phosphate + (GlcNAc)2 (Man)9 (PP-Dol)1 <=> (Glc)1 (GlcNAc)2 (Man)9 (PP-Dol)1. Dolichyl D-glucosyl phosphate + G00007 <=> Dolichyl phosphate + G10598 (R06262, EC 2.4.1.267). Catalysed by alpha-1,3-glucosyltransferase: 144234819.
(14) (Glc)1 (GlcNAc)2 (Man)9 (PP-Dol)1 <=> (Glc)2 (GlcNAc)2 (Man)9 (PP-Dol)1. Dolichyl D-glucosyl phosphate + G10598 <=> Dolichyl phosphate + G10599 (R06263, EC 2.4.1.265). Catalysed by alpha-1,3-glucosyltransferase: ALG8 (144234274).
(15) (Glc)2 (GlcNAc)2 (Man)9 (PP-Dol)1 <=> (Glc)3 (GlcNAc)2 (Man)9 (PP-Dol)1. Dolichyl D-glucosyl phosphate + G10599 <=> Dolichyl phosphate + G00008 (R06264, EC 2.4.1.256). Catalysed by alpha-1,2-glucosyltransferase: 144222674.

## De novo purine biosynthesis, PRPP + glutamine => IMP (module M00048, complete in this genome)
(1) 5-Phospho-alpha-D-ribose 1-diphosphate + L-Glutamine <=> 5-Phosphoribosylamine. 5-Phosphoribosylamine + Diphosphate + L-Glutamate <=> L-Glutamine + 5-Phospho-alpha-D-ribose 1-diphosphate + H2O (R01072, EC 2.4.2.14). Catalysed by amidophosphoribosyltransferase: PPAT (144226369).
(2) 5-Phosphoribosylamine <=> 5'-Phosphoribosylglycinamide. ATP + 5-Phosphoribosylamine + Glycine <=> ADP + Orthophosphate + 5'-Phosphoribosylglycinamide (R04144, EC 6.3.4.13). Catalysed by phosphoribosylamine--glycine ligase / phosphoribosylglycinamide formyltransferase / phosphoribosylformylglycinamidine cyclo-ligase: GART (144232642).
(3) 5'-Phosphoribosylglycinamide <=> 5'-Phosphoribosyl-N-formylglycinamide. 10-Formyltetrahydrofolate + 5'-Phosphoribosylglycinamide <=> Tetrahydrofolate + 5'-Phosphoribosyl-N-formylglycinamide (R04325, EC 2.1.2.2). Catalysed by phosphoribosylamine--glycine ligase / phosphoribosylglycinamide formyltransferase / phosphoribosylformylglycinamidine cyclo-ligase: GART.
(4) 5'-Phosphoribosyl-N-formylglycinamide <=> 2-(Formamido)-N1-(5'-phosphoribosyl)acetamidine. ATP + 5'-Phosphoribosyl-N-formylglycinamide + L-Glutamine + H2O <=> ADP + Orthophosphate + 2-(Formamido)-N1-(5'-phosphoribosyl)acetamidine + L-Glutamate (R04463, EC 6.3.5.3). Catalysed by phosphoribosylformylglycinamidine synthase: PFAS (144217085).
(5) 2-(Formamido)-N1-(5'-phosphoribosyl)acetamidine <=> Aminoimidazole ribotide. ATP + 2-(Formamido)-N1-(5'-phosphoribosyl)acetamidine <=> ADP + Orthophosphate + Aminoimidazole ribotide (R04208, EC 6.3.3.1). Catalysed by phosphoribosylamine--glycine ligase / phosphoribosylglycinamide formyltransferase / phosphoribosylformylglycinamidine cyclo-ligase: GART.
(6) Aminoimidazole ribotide <=> 5-Carboxyamino-1-(5-phospho-D-ribosyl)imidazole. Reaction R07404.
(7) 5-Carboxyamino-1-(5-phospho-D-ribosyl)imidazole <=> 1-(5-Phospho-D-ribosyl)-5-amino-4-imidazolecarboxylate. Reaction R07405.
* Alternative to steps 6-7: Aminoimidazole ribotide <=> 1-(5-Phospho-D-ribosyl)-5-amino-4-imidazolecarboxylate. 1-(5-Phospho-D-ribosyl)-5-amino-4-imidazolecarboxylate <=> Aminoimidazole ribotide + CO2 (R04209, EC 4.1.1.21). Catalysed by phosphoribosylaminoimidazole carboxylase / phosphoribosylaminoimidazole-succinocarboxamide synthase: PAICS (144226368).
(8) 1-(5-Phospho-D-ribosyl)-5-amino-4-imidazolecarboxylate <=> 1-(5'-Phosphoribosyl)-5-amino-4-(N-succinocarboxamide)-imidazole. ATP + 1-(5-Phospho-D-ribosyl)-5-amino-4-imidazolecarboxylate + L-Aspartate <=> ADP + Orthophosphate + 1-(5'-Phosphoribosyl)-5-amino-4-(N-succinocarboxamide)-imidazole (R04591, EC 6.3.2.6). Catalysed by phosphoribosylaminoimidazole carboxylase / phosphoribosylaminoimidazole-succinocarboxamide synthase: PAICS.
(9) 1-(5'-Phosphoribosyl)-5-amino-4-(N-succinocarboxamide)-imidazole <=> 1-(5'-Phosphoribosyl)-5-amino-4-imidazolecarboxamide. 1-(5'-Phosphoribosyl)-5-amino-4-(N-succinocarboxamide)-imidazole <=> Fumarate + 1-(5'-Phosphoribosyl)-5-amino-4-imidazolecarboxamide (R04559, EC 4.3.2.2). Catalysed by adenylosuccinate lyase: ADSL (144226522).
(10) 1-(5'-Phosphoribosyl)-5-amino-4-imidazolecarboxamide <=> 1-(5'-Phosphoribosyl)-5-formamido-4-imidazolecarboxamide. 10-Formyltetrahydrofolate + 1-(5'-Phosphoribosyl)-5-amino-4-imidazolecarboxamide <=> Tetrahydrofolate + 1-(5'-Phosphoribosyl)-5-formamido-4-imidazolecarboxamide (R04560, EC 2.1.2.3). Catalysed by phosphoribosylaminoimidazolecarboxamide formyltransferase / IMP cyclohydrolase: ATIC (144218603).
(11) 1-(5'-Phosphoribosyl)-5-formamido-4-imidazolecarboxamide <=> IMP. IMP + H2O <=> 1-(5'-Phosphoribosyl)-5-formamido-4-imidazolecarboxamide (R01127, EC 3.5.4.10). Catalysed by phosphoribosylaminoimidazolecarboxamide formyltransferase / IMP cyclohydrolase: ATIC.

## Lysine degradation, lysine => saccharopine => acetoacetyl-CoA (module M00032, complete in this genome)
(1) L-Lysine <=> N6-(L-1,3-Dicarboxypropyl)-L-lysine. N6-(L-1,3-Dicarboxypropyl)-L-lysine + NADP+ + H2O <=> L-Lysine + 2-Oxoglutarate + NADPH + H+ (R00716, EC 1.5.1.8). Catalysed by alpha-aminoadipic semialdehyde synthase: AASS (144239231).
(2) N6-(L-1,3-Dicarboxypropyl)-L-lysine <=> L-2-Aminoadipate 6-semialdehyde. N6-(L-1,3-Dicarboxypropyl)-L-lysine + NAD+ + H2O <=> L-Glutamate + L-2-Aminoadipate 6-semialdehyde + NADH + H+ (R02313, EC 1.5.1.9). Catalysed by alpha-aminoadipic semialdehyde synthase: AASS.
(3) L-2-Aminoadipate 6-semialdehyde <=> L-2-Aminoadipate. L-2-Aminoadipate 6-semialdehyde + NAD+ + H2O <=> L-2-Aminoadipate + NADH + H+ (R03102, EC 1.2.1.31). Catalysed by aldehyde dehydrogenase family 7 member A1: ALDH7A1 (144235162). Alternatively: L-2-Aminoadipate 6-semialdehyde + NADP+ + H2O <=> L-2-Aminoadipate + NADPH + H+ (R03103, EC 1.2.1.31). Catalysed by aldehyde dehydrogenase family 7 member A1: ALDH7A1.
(4) L-2-Aminoadipate <=> 2-Oxoadipate. L-2-Aminoadipate + 2-Oxoglutarate <=> 2-Oxoadipate + L-Glutamate (R01939, EC 2.6.1.39). Catalysed by kynurenine/2-aminoadipate aminotransferase: AADAT (144239937).
(5) 2-Oxoadipate + Enzyme N6-(lipoyl)lysine => [Dihydrolipoyllysine-residue succinyltransferase] S-glutaryldihydrolipoyllysine. 2-Oxoadipate + Enzyme N6-(lipoyl)lysine <=> [Dihydrolipoyllysine-residue succinyltransferase] S-glutaryldihydrolipoyllysine + CO2 (R01940, EC 1.2.4.-). Catalysed by 2-oxoadipate dehydrogenase E1 component: DHTKD1 (144226990). Alternatively: 2-Oxoadipate + Thiamin diphosphate <=> 4-Carboxy-1-hydroxybutyryl-ThPP + CO2 (R13166, EC 1.2.4.-). Catalysed by 2-oxoadipate dehydrogenase E1 component: DHTKD1. Then: 4-Carboxy-1-hydroxybutyryl-ThPP + Enzyme N6-(lipoyl)lysine <=> [Dihydrolipoyllysine-residue succinyltransferase] S-glutaryldihydrolipoyllysine + Thiamin diphosphate (R13167, EC 1.2.4.-). Catalysed by 2-oxoadipate dehydrogenase E1 component: DHTKD1.
(6) [Dihydrolipoyllysine-residue succinyltransferase] S-glutaryldihydrolipoyllysine => Glutaryl-CoA. Glutaryl-CoA + Enzyme N6-(dihydrolipoyl)lysine <=> CoA + [Dihydrolipoyllysine-residue succinyltransferase] S-glutaryldihydrolipoyllysine (R02571, EC 2.3.1.61). Catalysed by 2-oxoglutarate dehydrogenase E2 component (dihydrolipoamide succinyltransferase): DLST (144220403).
